Arginine and proline metabolism in [Eubacterium] sp. CAG:274 (metagenomic species pangenome msp_0431)
Subsystem of Gut microbiome atlas model msp_0431, a genome-scale metabolic model of [Eubacterium] sp. CAG:274 (metagenomic species pangenome msp_0431). It holds 25 reactions.
The model file names no subsystems; reactions are grouped by the subsystem or pathway that their identifiers have in BiGG, VMH, KEGG or MetaCyc, so a group may be only a fragment of its pathway.

1. L-Arginine carboxy-lyase, EC 4.1.1.19
   L-Arginine + H+ -> CO2 + Agmatine  (cytosol)

2. Agmatine amidinohydrolase, EC 3.5.3.11
   H2O + Agmatine -> Urea + Putrescine  (cytosol)

3. Acetyl-CoA:alkane-alpha,omega-diamine N-acetyltransferase, EC 2.3.1.57
   Acetyl-CoA + Putrescine -> CoA + H+ + N-Acetylputrescine  (cytosol)

4. Agmatine iminohydrolase, EC 3.5.3.12
   H2O + Agmatine -> NH3 + N-Carbamoylputrescine  (cytosol)

5. N-Carbamoylputrescine amidohydrolase, EC 3.5.1.53
   H2O + 2 H+ + N-Carbamoylputrescine -> CO2 + NH3 + Putrescine  (cytosol)

6. L-Proline:NAD+ 5-oxidoreductase, EC 1.5.1.2
   NAD + L-Proline <-> NADH + H+ + 1-Pyrroline-5-carboxylate  (cytosol)

7. L-Proline:NADP+ 5-oxidoreductase, EC 1.5.1.2
   NADP + L-Proline <-> NADPH + H+ + 1-Pyrroline-5-carboxylate  (cytosol)

8. Creatinine amidohydrolase, EC 3.5.2.10
   H2O + Creatinine -> Creatine  (cytosol)

9. N2-Acetyl-L-ornithine:2-oxoglutarate aminotransferase, EC 2.6.1.11
   2-Oxoglutarate + N-Acetylornithine <-> L-Glutamate + 2-Acetamido-5-oxopentanoate  (cytosol)

10. ATP:L-glutamate 5-phosphotransferase, EC 2.7.2.11
   ATP + L-Glutamate + H+ <-> ADP + L-Glutamyl 5-phosphate  (cytosol)

11. L-Glutamate-5-semialdehyde:NADP+ 5-oxidoreductase (phosphorylationg), EC 1.2.1.41
   NADP + Phosphate + L-Glutamate5-semialdehyde <-> NADPH + L-Glutamyl 5-phosphate  (cytosol)

12. Acetyl-CoA:L-glutamate N-acetyltransferase, EC 2.3.1.1
   Acetyl-CoA + L-Glutamate -> CoA + H+ + N-Acetyl-L-glutamate  (cytosol)

13. N2-Acetyl-L-ornithine:L-glutamate N-acetyltransferase, EC 2.3.1.35
   L-Glutamate + N-Acetylornithine <-> Ornithine + N-Acetyl-L-glutamate  (cytosol)

14. L-Ornithine carboxy-lyase, EC 4.1.1.17
   Ornithine + H+ -> CO2 + Putrescine  (cytosol)

15. Carbamoyl-phosphate:L-ornithine carbamoyltransferase, EC 2.1.3.3
   Ornithine + Carbamoylphosphate -> Phosphate + 2 H+ + Citrulline  (cytosol)

16. L-Arginine,NADPH:oxygen oxidoreductase (nitric-oxide-forming), EC 1.14.13.39
   3 NADPH + 4 O2 + 2 L-Arginine + 3 H+ <-> 4 H2O + 3 NADP + 2 Citrulline + 2 NO  (cytosol)

17. ATP:N-acetyl-L-glutamate 5-phosphotransferase, EC 2.7.2.8
   ATP + H+ + N-Acetyl-L-glutamate <-> ADP + n-acetylglutamyl-phosphate  (cytosol)

18. N-Acetyl-L-glutamate-5-semialdehyde:NADP+ 5-oxidoreductase, EC 1.2.1.38
   NADP + Phosphate + 2-Acetamido-5-oxopentanoate <-> NADPH + n-acetylglutamyl-phosphate  (cytosol)

19. Creatinine iminohydrolase, EC 3.5.4.21
   H2O + H+ + Creatinine -> NH3 + N-Methylhydantoin  (cytosol)

20. 4-Guanidinobutanamide amidohydrolase, EC 3.5.1.4
   H2O + 4-Guanidinobutanamide -> NH3 + 4-Guanidinobutanoate  (cytosol)

21. trans-4-Hydroxy-L-proline:NAD+ 5-oxidoreductase, EC 1.5.1.2, 1.5.1.12
   NAD + trans-4-Hydroxy-L-proline <-> NADH + H+ + 3-Hydroxy-L-1-pyrroline-5-carboxylate  (cytosol)

22. trans-4-Hydroxy-L-proline:NADP+ 5-oxidoreductase, EC 1.5.1.2, 1.5.1.12
   NADP + trans-4-Hydroxy-L-proline <-> NADPH + H+ + 3-Hydroxy-L-1-pyrroline-5-carboxylate  (cytosol)

23. D-Aspartate:2-oxoglutarate aminotransferase, EC 2.6.1.21
   D-Aspartate + 4-Hydroxy-2-oxoglutarate <-> Oxaloacetate + 4-Hydroxy-L-glutamate  (cytosol)

24. rxn05124, EC 1.4.3.-
   H2O + O2 + gamma-L-Glutamylputrescine -> NH3 + H2O2 + gamma-glutamyl-gamma-butyraldehyde  (cytosol)

25. L-arginine:pyruvate aminotransferase, EC 2.6.1.84
   Pyruvate + L-Arginine <-> L-Alanine + 2-Oxo-5-guanidinopentanoate  (cytosol)